# Folate biosynthesis - Photorhabdus laumondii subsp. laumondii DSPV002N
KEGG pathway plum00790
Organism: Photorhabdus laumondii subsp. laumondii DSPV002N (Prokaryotes > Bacteria > Enterobacteria > Photorhabdus)
The steps and any description are KEGG's general ones. This genome's genes are matched to them by orthology.
Only part of this genome's gene assignments is listed here.
Class: Metabolism > Metabolism of cofactors and vitamins

Tetrahydrofolate biosynthesis, GTP => THF (module M00126, complete in this genome)
1. GTP => Formamidopyrimidine nucleoside triphosphate. GTP + H2O <=> Formamidopyrimidine nucleoside triphosphate (R00428, EC 3.5.4.16). Catalysed by GTP cyclohydrolase IA: folE (A4R40_07825), A4R40_13925.
2. Formamidopyrimidine nucleoside triphosphate => 2,5-Diaminopyrimidine nucleoside triphosphate. Formamidopyrimidine nucleoside triphosphate + H2O <=> 2,5-Diaminopyrimidine nucleoside triphosphate + Formate (R05046, EC 3.5.4.16). Catalysed by GTP cyclohydrolase IA: folE, A4R40_13925.
3. 2,5-Diaminopyrimidine nucleoside triphosphate <=> 2,5-Diamino-6-(5'-triphosphoryl-3',4'-trihydroxy-2'-oxopentyl)-amino-4-oxopyrimidine (R05048, EC 3.5.4.16). Catalysed by GTP cyclohydrolase IA: folE, A4R40_13925.
4. 2,5-Diamino-6-(5'-triphosphoryl-3',4'-trihydroxy-2'-oxopentyl)-amino-4-oxopyrimidine => 7,8-Dihydroneopterin 3'-triphosphate. 7,8-Dihydroneopterin 3'-triphosphate + H2O <=> 2,5-Diamino-6-(5'-triphosphoryl-3',4'-trihydroxy-2'-oxopentyl)-amino-4-oxopyrimidine (R04639, EC 3.5.4.16). Catalysed by GTP cyclohydrolase IA: folE, A4R40_13925.
5. 7,8-Dihydroneopterin 3'-triphosphate => Dihydroneopterin phosphate. 7,8-Dihydroneopterin 3'-triphosphate + H2O <=> Dihydroneopterin phosphate + Diphosphate (R04638, EC 3.6.1.67). Catalysed by dihydroneopterin triphosphate diphosphatase: nudB (A4R40_10570).
6. Dihydroneopterin phosphate => 7,8-Dihydroneopterin. Reaction R04621.
  Alternative to steps 5-6: 7,8-Dihydroneopterin 3'-triphosphate => 7,8-Dihydroneopterin. 7,8-Dihydroneopterin 3'-triphosphate + 3 H2O <=> 7,8-Dihydroneopterin + 3 Orthophosphate (R04620, EC 3.1.3.1). Catalysed by alkaline phosphatase: A4R40_21105.
7. 7,8-Dihydroneopterin => 6-(Hydroxymethyl)-7,8-dihydropterin. 7,8-Dihydroneopterin <=> Glycolaldehyde + 6-(Hydroxymethyl)-7,8-dihydropterin (R03504, EC 4.1.2.25). Catalysed by 7,8-dihydroneopterin aldolase/epimerase/oxygenase: folB (A4R40_19755).
8. 6-(Hydroxymethyl)-7,8-dihydropterin => 6-Hydroxymethyl-7,8-dihydropterin diphosphate. ATP + 6-(Hydroxymethyl)-7,8-dihydropterin <=> AMP + 6-Hydroxymethyl-7,8-dihydropterin diphosphate (R03503, EC 2.7.6.3). Catalysed by 2-amino-4-hydroxy-6-hydroxymethyldihydropteridine diphosphokinase: A4R40_04360.
9. From the product of step 7: 6-(Hydroxymethyl)-7,8-dihydropterin => Dihydropteroate. 6-(Hydroxymethyl)-7,8-dihydropterin + 4-Aminobenzoate <=> Dihydropteroate + H2O (R03066, EC 2.5.1.15). Catalysed by dihydropteroate synthase: folP (A4R40_22455).
10. From the product of step 8: 6-Hydroxymethyl-7,8-dihydropterin diphosphate => Dihydropteroate. 6-Hydroxymethyl-7,8-dihydropterin diphosphate + 4-Aminobenzoate <=> Diphosphate + Dihydropteroate (R03067, EC 2.5.1.15). Catalysed by dihydropteroate synthase: folP.
11. Dihydropteroate => Dihydrofolate. ATP + Dihydropteroate + L-Glutamate <=> ADP + Orthophosphate + Dihydrofolate (R02237, EC 6.3.2.12, 6.3.2.17). Catalysed by dihydrofolate synthase / folylpolyglutamate synthase: A4R40_15830.
12. Dihydrofolate <=> Tetrahydrofolate. Tetrahydrofolate + NAD+ <=> Dihydrofolate + NADH + H+ (R00936, EC 1.5.1.3). Catalysed by dihydrofolate reductase: folA (A4R40_02995). Alternatively: Tetrahydrofolate + NADP+ <=> Dihydrofolate + NADPH + H+ (R00939, EC 1.5.1.3). Catalysed by dihydrofolate reductase: folA.

PreQ1 biosynthesis, GTP => 7-Aminomethyl-7-deazaguanine (module M00988, complete in this genome)
1. GTP => Formamidopyrimidine nucleoside triphosphate. Reaction R00428 (folE, A4R40_13925), as in step 1 of module M00126.
2. Formamidopyrimidine nucleoside triphosphate => 2,5-Diaminopyrimidine nucleoside triphosphate. Reaction R05046 (folE, A4R40_13925), as in step 2 of module M00126.
3. 2,5-Diaminopyrimidine nucleoside triphosphate => 2,5-Diamino-6-(5'-triphosphoryl-3',4'-trihydroxy-2'-oxopentyl)-amino-4-oxopyrimidine. Reaction R05048 (folE, A4R40_13925), as in step 3 of module M00126.
4. 2,5-Diamino-6-(5'-triphosphoryl-3',4'-trihydroxy-2'-oxopentyl)-amino-4-oxopyrimidine => 7,8-Dihydroneopterin 3'-triphosphate. Reaction R04639 (folE, A4R40_13925), as in step 4 of module M00126.
5. 7,8-Dihydroneopterin 3'-triphosphate => 6-Carboxy-5,6,7,8-tetrahydropterin. 7,8-Dihydroneopterin 3'-triphosphate + H2O <=> 6-Carboxy-5,6,7,8-tetrahydropterin + Acetaldehyde + Triphosphate (R09959, EC 4.1.2.50). Catalysed by 6-pyruvoyltetrahydropterin/6-carboxytetrahydropterin synthase: A4R40_03510, A4R40_13930.
6. 6-Carboxy-5,6,7,8-tetrahydropterin => 7-Carboxy-7-carbaguanine. 6-Carboxy-5,6,7,8-tetrahydropterin <=> 7-Carboxy-7-carbaguanine + Ammonia (R10002, EC 4.3.99.3). Catalysed by 7-carboxy-7-deazaguanine synthase: A4R40_03505.
7. 7-Carboxy-7-carbaguanine => 7-Cyano-7-carbaguanine. 2 ATP + Ammonia + 7-Carboxy-7-carbaguanine <=> 2 AMP + 2 Diphosphate + 7-Cyano-7-carbaguanine (R09978, EC 6.3.4.20). Catalysed by 7-cyano-7-deazaguanine synthase: A4R40_19210.
8. 7-Cyano-7-carbaguanine => 7-Aminomethyl-7-carbaguanine. 7-Aminomethyl-7-carbaguanine + 2 NADP+ <=> 7-Cyano-7-carbaguanine + 2 NADPH + 2 H+ (R07605, EC 1.7.1.13). Catalysed by 7-cyano-7-deazaguanine reductase: queF (A4R40_03275).

Molybdenum cofactor biosynthesis, GTP => molybdenum cofactor (module M00880, complete in this genome)
1. GTP => (8S)-3',8-Cyclo-7,8-dihydroguanosine 5'-triphosphate. GTP + S-Adenosyl-L-methionine + Reduced acceptor <=> (8S)-3',8-Cyclo-7,8-dihydroguanosine 5'-triphosphate + 5'-Deoxyadenosine + L-Methionine + Acceptor (R09394, EC 4.1.99.22). Catalysed by GTP 3',8-cyclase: moaA (A4R40_07615).
2. (8S)-3',8-Cyclo-7,8-dihydroguanosine 5'-triphosphate => Precursor Z. (8S)-3',8-Cyclo-7,8-dihydroguanosine 5'-triphosphate + H2O <=> Precursor Z + Diphosphate (R11372, EC 4.6.1.17). Catalysed by cyclic pyranopterin monophosphate synthase: moaC (A4R40_07620).
3. Precursor Z => Molybdopterin. Precursor Z + 2 Thiocarboxy-[sulfur-carrier protein] <=> Molybdopterin + 2 Sulfur-carrier protein (R09395, EC 2.8.1.12). Catalysed by molybdopterin synthase catalytic subunit: moaE (A4R40_07630).
4. Molybdopterin => Adenylated molybdopterin. ATP + Molybdopterin <=> Diphosphate + Adenylated molybdopterin (R09726, EC 2.7.7.75). Catalysed by molybdopterin adenylyltransferase: mogA (A4R40_02820).
5. Adenylated molybdopterin => Molybdoenzyme molybdenum cofactor. Adenylated molybdopterin + Molybdate <=> Molybdoenzyme molybdenum cofactor + AMP + H2O (R09735, EC 2.10.1.1). Catalysed by molybdopterin molybdotransferase: A4R40_07810.

Further reactions
  GTP => 2,5-Diamino-6-(5-phospho-D-ribosylamino)pyrimidin-4(3H)-one. GTP + 4 H2O <=> Formate + 2,5-Diamino-6-(5-phospho-D-ribosylamino)pyrimidin-4(3H)-one + 2 Orthophosphate (R00425, EC 3.5.4.25). Catalysed by GTP cyclohydrolase II: ribA (A4R40_12110), A4R40_12320.
  7,8-Dihydroneopterin 3'-triphosphate => 6-Pyruvoyltetrahydropterin. 7,8-Dihydroneopterin 3'-triphosphate <=> 6-Pyruvoyltetrahydropterin + Triphosphate (R04286, EC 4.2.3.12). Catalysed by 6-pyruvoyltetrahydropterin/6-carboxytetrahydropterin synthase: A4R40_03510, A4R40_13930.
  7,8-Dihydroneopterin => 7,8-Dihydroxanthopterin. 7,8-Dihydroneopterin + Oxygen <=> 7,8-Dihydroxanthopterin + Formate + Glycolaldehyde (R11037, EC 1.13.11.81). Catalysed by 7,8-dihydroneopterin aldolase/epimerase/oxygenase: folB.
  7,8-Dihydroneopterin <=> 7,8-Dihydromonapterin (R11073, EC 5.1.99.8). Catalysed by 7,8-dihydroneopterin aldolase/epimerase/oxygenase: folB.
  4-(beta-D-Ribofuranosyl)aniline 5'-phosphate + 6-Hydroxymethyl-7,8-dihydropterin diphosphate => N-[(7,8-Dihydropterin-6-yl)methyl]-4-(beta-D-ribofuranosyl)aniline 5'-phosphate. 6-Hydroxymethyl-7,8-dihydropterin diphosphate + 4-(beta-D-Ribofuranosyl)aniline 5'-phosphate <=> N-[(7,8-Dihydropterin-6-yl)methyl]-4-(beta-D-ribofuranosyl)aniline 5'-phosphate + Diphosphate (R10339, EC 2.5.1.105). Catalysed by 7,8-dihydropterin-6-yl-methyl-4-(beta-D-ribofuranosyl)aminobenzene 5'-phosphate synthase: A4R40_06840.
  Dihydrofolate <=> Folate. Dihydrofolate + NAD+ <=> Folate + NADH + H+ (R02235, EC 1.5.1.3). Catalysed by dihydrofolate reductase: folA.
  Folate => Tetrahydrofolate. Tetrahydrofolate + 2 NAD+ <=> Folate + 2 NADH + 2 H+ (R00937, EC 1.5.1.3). Catalysed by dihydrofolate reductase: folA.
  Tetrahydrofolate <=> THF-L-glutamate. ATP + Tetrahydrofolate + L-Glutamate <=> ADP + Orthophosphate + THF-L-glutamate (R00942, EC 6.3.2.17). Catalysed by dihydrofolate synthase / folylpolyglutamate synthase: A4R40_15830.
  Folate => Tetrahydrofolate. Tetrahydrofolate + 2 NADP+ <=> Folate + 2 NADPH + 2 H+ (R00940, EC 1.5.1.3). Catalysed by dihydrofolate reductase: folA.
  Dihydrofolate <=> Folate. Dihydrofolate + NADP+ <=> Folate + NADPH + H+ (R02236, EC 1.5.1.3). Catalysed by dihydrofolate reductase: folA.
  7,8-Dihydrobiopterin => Tetrahydrobiopterin. Tetrahydrobiopterin + NADP+ <=> 7,8-Dihydrobiopterin + NADPH + H+ (R11765, EC 1.5.1.3, 1.5.1.33). Catalysed by dihydrofolate reductase: folA; pteridine reductase: A4R40_13950.
  Molybdoenzyme molybdenum cofactor => Guanylyl molybdenum cofactor. Molybdoenzyme molybdenum cofactor + GTP <=> Guanylyl molybdenum cofactor + Diphosphate (R11581, EC 2.7.7.77). Catalysed by molybdenum cofactor guanylyltransferase: mobA (A4R40_01850).
  Chorismate => 4-Amino-4-deoxychorismate. Chorismate + L-Glutamine <=> 4-Amino-4-deoxychorismate + L-Glutamate (R01716, EC 2.6.1.85). Catalysed by para-aminobenzoate synthetase component II: A4R40_01920; para-aminobenzoate synthetase component I: pabB (A4R40_13420); para-aminobenzoate synthetase: A4R40_17720.
  4-Amino-4-deoxychorismate => 4-Aminobenzoate. 4-Amino-4-deoxychorismate <=> 4-Aminobenzoate + Pyruvate (R05553, EC 4.1.3.38). Catalysed by 4-amino-4-deoxychorismate lyase: A4R40_14110.
  Biopterin => Tetrahydrobiopterin. Tetrahydrobiopterin + 2 NADP+ <=> Biopterin + 2 NADPH + 2 H+ (R01812, EC 1.5.1.33). Catalysed by pteridine reductase: A4R40_13950.
  Biopterin => 7,8-Dihydrobiopterin. 7,8-Dihydrobiopterin + NADP+ <=> Biopterin + NADPH + H+ (R12644, EC 1.5.1.33). Catalysed by pteridine reductase: A4R40_13950.
  THF-polyglutamate <=> THF-polyglutamate. ATP + THF-polyglutamate(n) + L-Glutamate <=> ADP + Orthophosphate + THF-polyglutamate(n+1) (R04241, EC 6.3.2.17). Catalysed by dihydrofolate synthase / folylpolyglutamate synthase: A4R40_15830.

Modules complete in this genome
  Tetrahydrofolate biosynthesis, GTP => THF (M00126)
  Molybdenum cofactor biosynthesis, GTP => molybdenum cofactor (M00880)
  PreQ1 biosynthesis, GTP => 7-Aminomethyl-7-deazaguanine (M00988)
